One subsystem of KBase model GCF_000226565.1, a genome-scale metabolic model of Brumicola nitratireducens FR1064: 9 reactions and 6 genes.
The model file names no subsystems; reactions are grouped by the subsystem or pathway that their identifiers have in BiGG, VMH, KEGG or MetaCyc, so a group may be only a fragment of its pathway.

1. D-ribulose 5-phosphate formate-lyase (L-3,4-dihydroxybutan-2-one 4-phosphate-forming), EC 4.1.99.12
   D-Ribulose5-phosphate -> Formate + H+ + 3-4-dihydroxy-2-butanone4-phosphate  (cytosol)
   Genes: GNIT_RS01285 and GNIT_RS05255

2. 5-amino-6-(D-ribitylamino)uracil butanedionetransferase, EC 2.5.1.78
   4--1-D-Ribitylamino-5-aminouracil + 3-4-dihydroxy-2-butanone4-phosphate <-> 2 H2O + Phosphate + H+ + 6-7-Dimethyl-8--1-D-ribityllumazine  (cytosol)
   Genes: GNIT_RS05260

3. 6,7-Dimethyl-8-(1-D-ribityl)lumazine:6,7-dimethyl-8-(1-D-ribityl)lumazine 2,3-butanediyltransferase, EC 2.5.1.9
   H+ + 2 6-7-Dimethyl-8--1-D-ribityllumazine -> Riboflavin + 4--1-D-Ribitylamino-5-aminouracil  (cytosol)
   Genes: GNIT_RS05250

4. ATP:riboflavin 5'-phosphotransferase, EC 2.7.1.26
   ATP + Riboflavin <-> ADP + FMN + H+  (cytosol)
   Genes: GNIT_RS05030

5. ATP:FMN adenylyltransferase, EC 2.7.7.2
   ATP + FMN -> PPi + FAD  (cytosol)
   Genes: GNIT_RS05030

6. GTP 7,8-8,9-dihydrolase (diphosphate-forming), EC 3.5.4.25
   3 H2O + GTP -> PPi + Formate + 3 H+ + 2,5-Diamino-6-(5'-phosphoribosylamino)-4-pyrimidineone  (cytosol)
   Genes: GNIT_RS01285 and GNIT_RS05255

7. 2,5-Diamino-6-hydroxy-4-(5-phosphoribosylamino)-pyrimidine 2-aminohydrolase, EC 3.5.4.26
   H2O + H+ + 2,5-Diamino-6-(5'-phosphoribosylamino)-4-pyrimidineone -> NH3 + 5-Amino-6--5-phosphoribosylaminouracil  (cytosol)
   Genes: GNIT_RS05245

8. 5-amino-6-(5-phosphoribitylamino)uracil:NADP+ 1'-oxidoreductase, EC 1.1.1.193
   NADP + 5-Amino-6--5-phosphoribitylaminouracil <-> NADPH + H+ + 5-Amino-6--5-phosphoribosylaminouracil  (cytosol)
   Genes: GNIT_RS05245

9. pyrimidine phosphatase, EC 3.1.3.-, 3.1.3.104
   H2O + 5-Amino-6--5-phosphoribitylaminouracil -> Phosphate + 4--1-D-Ribitylamino-5-aminouracil  (cytosol)

Subsystem: Riboflavin metabolism